Pentose phosphate pathway in Slackia piriformis (metagenomic species pangenome msp_1634)
Subsystem of Gut microbiome atlas model msp_1634, a genome-scale metabolic model of Slackia piriformis (metagenomic species pangenome msp_1634). It holds 8 reactions.
The model file names no subsystems; reactions are grouped by the subsystem or pathway that their identifiers have in BiGG, VMH, KEGG or MetaCyc, so a group may be only a fragment of its pathway.

1. ATP:D-ribose 5-phosphotransferase, EC 2.7.1.15
   ATP + D-Ribose -> ADP + ribose-5-phosphate  (cytosol)

2. ATP:D-ribose-5-phosphate pyrophosphotransferase, EC 2.7.6.1
   ATP + ribose-5-phosphate -> AMP + PRPP  (cytosol)

3. D-Ribose-5-phosphate ketol-isomerase, EC 5.3.1.6
   ribose-5-phosphate <-> D-Ribulose5-phosphate  (cytosol)

4. D-Ribulose-5-phosphate 3-epimerase, EC 5.1.3.1
   D-Ribulose5-phosphate <-> D-Xylulose5-phosphate  (cytosol)

5. D-Ribose 1,5-phosphomutase, EC 5.4.2.2, 5.4.2.7
   Ribose 1-phosphate <-> ribose-5-phosphate  (cytosol)

6. Sedoheptulose-7-phosphate:D-glyceraldehyde-3-phosphate, EC 2.2.1.2
   Glyceraldehyde3-phosphate + Sedoheptulose7-phosphate <-> D-fructose-6-phosphate + D-Erythrose4-phosphate  (cytosol)

7. Deoxyribokinase, EC 2.7.1.15
   ADP + deoxyribose-5-phosphate <-> ATP + Thyminose  (cytosol)

8. glyceraldehyde ferredoxin oxidoreductase, EC 1.2.7.5
   H2O + D-Glyceraldehyde + Oxidizedferredoxin <-> H+ + Glycerate + Reducedferredoxin  (cytosol)